Aminoacyl-tRNA biosynthesis in Roseburia intestinalis (metagenomic species pangenome msp_0017)
Subsystem of Gut microbiome atlas model msp_0017, a genome-scale metabolic model of Roseburia intestinalis (metagenomic species pangenome msp_0017). It holds 18 reactions.
The model file names no subsystems; reactions are grouped by the subsystem or pathway that their identifiers have in BiGG, VMH, KEGG or MetaCyc, so a group may be only a fragment of its pathway.

1. L-Tyrosine:tRNA(Tyr) ligase (AMP-forming), EC 6.1.1.1
   ATP + H+ + L-Tyrosine + tRNA(Tyr) -> PPi + AMP + L-Tyrosyl-tRNA(Tyr)  (cytosol)

2. L-Alanine:tRNA(Ala) ligase (AMP-forming), EC 6.1.1.7
   ATP + L-Alanine + H+ + tRNA(Ala) -> PPi + AMP + L-Alanyl-tRNA  (cytosol)

3. L-Arginine:tRNA(Arg) ligase (AMP-forming), EC 6.1.1.19
   ATP + L-Arginine + H+ + tRNA(Arg) -> PPi + AMP + L-Arginyl-tRNA  (cytosol)

4. L-Asparagine:tRNA(Asn) ligase (AMP-forming), EC 6.1.1.22
   ATP + H+ + L-Asparagine + tRNA(Asn) -> PPi + AMP + Asn-tRNA(Asn)  (cytosol)

5. L-Cysteine:tRNA(Cys) ligase (AMP-forming), EC 6.1.1.16
   ATP + H+ + L-Cysteine + tRNA(Cys) -> PPi + AMP + L-Cysteinyl-tRNA(Cys)  (cytosol)

6. L-Glutamine:tRNA(Gln) ligase (AMP-forming), EC 6.1.1.18
   ATP + L-Glutamine + H+ + tRNA(Gln) -> PPi + AMP + Gln-tRNA(Gln)  (cytosol)

7. Glycine:tRNA(Gly) ligase (AMP-forming), EC 6.1.1.14
   ATP + Glycine + H+ + tRNA(Gly) -> PPi + AMP + Glycyl-tRNA(Gly)  (cytosol)

8. L-Histidine:tRNA(His) ligase (AMP-forming), EC 6.1.1.21
   ATP + H+ + L-Histidine + tRNA(His) -> PPi + AMP + L-Histidyl-tRNA(His)  (cytosol)

9. L-Isoleucine:tRNA(Ile) ligase (AMP-forming), EC 6.1.1.5
   ATP + H+ + L-Isoleucine + tRNA(Ile) -> PPi + AMP + L-Isoleucyl-tRNA(Ile)  (cytosol)

10. L-Leucine:tRNA(Leu) ligase (AMP-forming), EC 6.1.1.4
   ATP + H+ + L-Leucine + tRNA(Leu) -> PPi + AMP + L-Leucyl-tRNA  (cytosol)

11. L-Methionine:tRNAMet ligase (AMP-forming), EC 6.1.1.10
   ATP + L-Methionine + H+ + tRNA(Met) -> PPi + AMP + L-Methionyl-tRNA  (cytosol)

12. L-Phenylalanine:tRNA(Ala) ligase (AMP-forming), EC 6.1.1.20
   ATP + L-Phenylalanine + H+ + tRNA(Phe) -> PPi + AMP + L-Phenylalanyl-tRNA(Phe)  (cytosol)

13. L-Proline:tRNA(Pro) ligase (AMP-forming), EC 6.1.1.15
   ATP + H+ + L-Proline + tRNA(Pro) -> PPi + AMP + L-Prolyl-tRNA(Pro)  (cytosol)

14. L-Serine:tRNA(Ser) ligase (AMP-forming), EC 6.1.1.11
   ATP + L-Serine + tRNA(Ser) -> PPi + AMP + L-Seryl-tRNA(Ser)  (cytosol)

15. L-Threonine:tRNA(Thr) ligase (AMP-forming), EC 6.1.1.3
   ATP + L-Threonine + tRNA(Thr) -> PPi + AMP + L-Threonyl-tRNA(Thr)  (cytosol)

16. L-Tryptophan -tRNA(Trp) ligase (AMP-forming), EC 6.1.1.2
   ATP + L-Tryptophan + H+ + tRNA(Trp) -> PPi + AMP + L-Tryptophanyl-tRNA(Trp)  (cytosol)

17. L-Valine:tRNAVal ligase (AMP-forming), EC 6.1.1.9
   ATP + H+ + L-Valine + tRNA(Val) -> PPi + AMP + L-Valyl-tRNA(Val)  (cytosol)

18. L-Aspartate:tRNA(Asp) ligase (AMP-forming), EC 6.1.1.12, 6.1.1.23
   ATP + L-Aspartate + H+ + tRNA(Asp) -> PPi + AMP + L-Aspartyl-tRNA(Asp)  (cytosol)